Ether lipid metabolism in Staphylococcus aureus (strain JKD6159)
Subsystem of Path2Models BMID000000142408, a genome-scale metabolic model of Staphylococcus aureus (strain JKD6159). It holds 2 reactions and 1 gene.
The model assigns no subsystems; reactions are grouped by the KEGG pathway of their KEGG reaction, so a group may be only a fragment of its pathway. Arrows are two-way because the pipeline did not curate directions.

1. Plasmenylethanolamine ethanolamine phosphohydrolase (MNXR17265_i), EC 3.1.4.3
   H(+) + phosphoethanolamine + 1-O-(alk-1-enyl)-2-O-acylglycerol <-> 1-(alk-1-enyl)-2-acyl-sn-glycero-3-phosphoethanolamine + H2O  (intracellular)
   Genes: SAA6159_01938
   KEGG R07381

2. R07384 (MNXR17268_i), EC 2.7.8.1
   H(+) + 1-(alk-1-enyl)-2-acyl-sn-glycero-3-phosphoethanolamine + CMP <-> 1-O-(alk-1-enyl)-2-O-acylglycerol + CDP-ethanolamine(1-)  (intracellular)
   Genes: SAA6159_01938
   KEGG R07384